Pathway: Pyrimidine metabolism - Pseudomonas aeruginosa B136-33
KEGG pathway psg00240
Organism: Pseudomonas aeruginosa B136-33 (Prokaryotes > Bacteria > other Gammaproteobacteria > Pseudomonas)
Projected from a reference pathway through KEGG orthologs, so not all of it need apply to this organism.
Class: Metabolism > Nucleotide metabolism

Pyrimidine deoxyribonucleotide biosynthesis, UDP => dTTP (module M00938, complete in this genome)
Step 1: UDP => dUDP. dUDP + Thioredoxin disulfide + H2O <=> Thioredoxin + UDP (R02018, EC 1.17.4.1). Catalysed by ribonucleoside-diphosphate reductase alpha chain: G655_19470, G655_28895; ribonucleoside-diphosphate reductase beta chain: G655_19475.
Step 2: dUDP <=> dUTP. ATP + dUDP <=> ADP + dUTP (R02331, EC 2.7.4.6). Catalysed by nucleoside-diphosphate kinase: ndk (G655_05670).
Step 3: dUTP => dUMP. dUTP + H2O <=> dUMP + Diphosphate (R02100, EC 3.6.1.23). Catalysed by dUTP diphosphatase: dut (G655_28005).
Step 4: dUMP => dTMP. dUMP + 5,10-Methylenetetrahydrofolate <=> Dihydrofolate + dTMP (R02101, EC 2.1.1.45). Catalysed by thymidylate synthase: thyA (G655_01735).
Step 5: dTMP => dTDP. ATP + dTMP <=> ADP + dTDP (R02094, EC 2.7.4.9). Catalysed by dTMP kinase: tmk (G655_09980).
Step 6: dTDP <=> dTTP. ATP + dTDP <=> ADP + dTTP (R02093, EC 2.7.4.6). Catalysed by nucleoside-diphosphate kinase: ndk.

Pyrimidine ribonucleotide biosynthesis, UMP => UDP/UTP,CDP/CTP (module M00052, complete in this genome)
Step 1: UMP <=> UDP. ATP + UMP <=> ADP + UDP (R00158, EC 2.7.4.22). Catalysed by uridylate kinase: pyrH (G655_06525).
Step 2: UDP <=> UTP. ATP + UDP <=> ADP + UTP (R00156, EC 2.7.4.6). Catalysed by nucleoside-diphosphate kinase: ndk.
Step 3: UTP => CTP. ATP + UTP + Ammonia <=> ADP + Orthophosphate + CTP (R00571, EC 6.3.4.2). Catalysed by CTP synthase: pyrG (G655_06610). Alternatively: ATP + UTP + L-Glutamine + H2O <=> ADP + Orthophosphate + CTP + L-Glutamate (R00573, EC 6.3.4.2). Catalysed by CTP synthase: pyrG.
Step 4: CTP <=> CDP. ATP + CDP <=> ADP + CTP (R00570, EC 2.7.4.6). Catalysed by nucleoside-diphosphate kinase: ndk.

Pyrimidine degradation, uracil => beta-alanine, thymine => 3-aminoisobutanoate (module M00046, complete in this genome)
Step 1: Uracil <=> 5,6-Dihydrouracil. Reaction R00978 or R00977. No gene is listed for this step.
Step 2: 5,6-Dihydrouracil <=> 3-Ureidopropionate. 5,6-Dihydrouracil + H2O <=> 3-Ureidopropionate (R02269, EC 3.5.2.2). Catalysed by dihydropyrimidinase: G655_02245.
Step 3: 3-Ureidopropionate => beta-Alanine. 3-Ureidopropionate + H2O <=> beta-Alanine + CO2 + Ammonia (R00905, EC 3.5.1.6). Catalysed by beta-ureidopropionase / N-carbamoyl-L-amino-acid hydrolase: G655_02255.
Step 4: New starting compound: Thymine <=> (R)-5,6-Dihydrothymine. Reaction R01415 or R11026. No gene is listed for this step.
Step 5: (R)-5,6-Dihydrothymine <=> (R)-3-Ureidoisobutyrate. (R)-5,6-Dihydrothymine + H2O <=> (R)-3-Ureidoisobutyrate (R03055, EC 3.5.2.2). Catalysed by dihydropyrimidinase: G655_02245.
Step 6: (R)-3-Ureidoisobutyrate => (R)-3-Amino-2-methylpropanoate. (R)-3-Ureidoisobutyrate + H2O <=> (R)-3-Amino-2-methylpropanoate + CO2 + Ammonia (R04666, EC 3.5.1.6). Catalysed by beta-ureidopropionase / N-carbamoyl-L-amino-acid hydrolase: G655_02255.

Deoxyribonucleotide biosynthesis, ADP/GDP/CDP/UDP => dATP/dGTP/dCTP/dUTP (module M00053, complete in this genome)
Step 1: ADP => dADP. dADP + Thioredoxin disulfide + H2O <=> Thioredoxin + ADP (R02017, EC 1.17.4.1). Catalysed by ribonucleoside-diphosphate reductase alpha chain: G655_19470, G655_28895; ribonucleoside-diphosphate reductase beta chain: G655_19475.
Step 2: dADP => dATP. ATP + dADP <=> ADP + dATP (R01137, EC 2.7.4.6). Catalysed by nucleoside-diphosphate kinase: ndk.
Step 3: New starting compound: GDP => dGDP. dGDP + Thioredoxin disulfide + H2O <=> GDP + Thioredoxin (R02019, EC 1.17.4.1). Catalysed by ribonucleoside-diphosphate reductase alpha chain: G655_19470, G655_28895; ribonucleoside-diphosphate reductase beta chain: G655_19475.
Step 4: dGDP => dGTP. ATP + dGDP <=> ADP + dGTP (R01857, EC 2.7.4.6). Catalysed by nucleoside-diphosphate kinase: ndk.
Step 5: New starting compound: CDP => dCDP. dCDP + Thioredoxin disulfide + H2O <=> Thioredoxin + CDP (R02024, EC 1.17.4.1). Catalysed by ribonucleoside-diphosphate reductase alpha chain: G655_19470, G655_28895; ribonucleoside-diphosphate reductase beta chain: G655_19475.
Step 6: dCDP <=> dCTP. ATP + dCDP <=> ADP + dCTP (R02326, EC 2.7.4.6). Catalysed by nucleoside-diphosphate kinase: ndk.
Step 7: New starting compound: UDP => dUDP. Reaction R02018 (G655_19470, G655_28895, G655_19475), as in step 1 of module M00938.
Step 8: dUDP <=> dUTP. Reaction R02331 (ndk), as in step 2 of module M00938.

De novo pyrimidine biosynthesis, glutamine (+ PRPP) => UMP (module M00051, partly present)
Step 1: L-Glutamine => Carbamoyl phosphate. 2 ATP + L-Glutamine + HCO3- + H2O <=> 2 ADP + Orthophosphate + L-Glutamate + Carbamoyl phosphate (R00575, EC 6.3.5.5). Catalysed by carbamoyl-phosphate synthase large subunit: carB (G655_25060); carbamoyl-phosphate synthase small subunit: G655_25070.
Step 2: Carbamoyl phosphate => N-Carbamoyl-L-aspartate. Carbamoyl phosphate + L-Aspartate <=> Orthophosphate + N-Carbamoyl-L-aspartate (R01397, EC 2.1.3.2). Catalysed by aspartate carbamoyltransferase catalytic subunit: pyrB (G655_02050).
Step 3: N-Carbamoyl-L-aspartate <=> (S)-Dihydroorotate. (S)-Dihydroorotate + H2O <=> N-Carbamoyl-L-aspartate (R01993, EC 3.5.2.3). Catalysed by dihydroorotase: pyrC (G655_02045), G655_07165, G655_29120.
Step 4: (S)-Dihydroorotate <=> Orotate. (S)-Dihydroorotate + Quinone <=> Orotate + Hydroquinone (R01868, EC 1.3.5.2). Catalysed by dihydroorotate dehydrogenase: G655_09535.
Step 5: Orotate + 5-Phospho-alpha-D-ribose 1-diphosphate <=> Orotidine 5'-phosphate. Orotidine 5'-phosphate + Diphosphate <=> Orotate + 5-Phospho-alpha-D-ribose 1-diphosphate (R01870, EC 2.4.2.10). Catalysed by orotate phosphoribosyltransferase: pyrE (G655_28055).
Step 6: Orotidine 5'-phosphate => UMP. Orotidine 5'-phosphate <=> UMP + CO2 (R00965, EC 4.1.1.23). Catalysed by orotidine-5'-phosphate decarboxylase: G655_10425.

Further reactions
- Uracil => UMP. UMP + Diphosphate <=> Uracil + 5-Phospho-alpha-D-ribose 1-diphosphate (R00966, EC 2.4.2.9). Catalysed by uracil phosphoribosyltransferase: upp (G655_24510); pyrimidine operon attenuation protein / uracil phosphoribosyltransferase: G655_02055.
- UMP => Uridine. UMP + H2O <=> Uridine + Orthophosphate (R00963, EC 3.1.3.5). Catalysed by 5'/3'-nucleotidase: surE (G655_06670).
- UMP => Uracil. UMP + H2O <=> Uracil + D-Ribose 5-phosphate (R12955, EC 3.2.2.10). Catalysed by pyrimidine/purine-5'-nucleotide nucleosidase: G655_04125.
- Uridine <=> Uracil. Uridine + Orthophosphate <=> Uracil + alpha-D-Ribose 1-phosphate (R01876, EC 2.4.2.2). Catalysed by purine/pyrimidine-nucleoside phosphorylase: G655_17345.
- dUMP => dUDP. ATP + dUMP <=> ADP + dUDP (R02098, EC 2.7.4.9). Catalysed by dTMP kinase: tmk.
- dUMP => Deoxyuridine. dUMP + H2O <=> Deoxyuridine + Orthophosphate (R02102, EC 3.1.3.5). Catalysed by 5'/3'-nucleotidase: surE.
- dTMP => Thymidine. dTMP + H2O <=> Thymidine + Orthophosphate (R01569, EC 3.1.3.5). Catalysed by 5'/3'-nucleotidase: surE.
- dTMP => Thymine. dTMP + H2O <=> Thymine + 2-Deoxy-D-ribose 1-phosphate (R12956, EC 3.2.2.10). Catalysed by pyrimidine/purine-5'-nucleotide nucleosidase: G655_04125.
- Thymidine <=> Thymine + 2-Deoxy-D-ribose 1-phosphate. Thymidine + Orthophosphate <=> Thymine + 2-Deoxy-D-ribose 1-phosphate (R01570, EC 2.4.2.2). Catalysed by purine/pyrimidine-nucleoside phosphorylase: G655_17345.
- dTTP => dTMP. dTTP + H2O <=> dTMP + Diphosphate (R11323, EC 3.6.1.9, 3.6.1.-). Catalysed by nucleoside triphosphate diphosphatase: mazG (G655_20680); nucleoside triphosphate pyrophosphatase: G655_23025.
- UTP => UMP. UTP + H2O <=> UMP + Diphosphate (R00662, EC 3.6.1.9, 3.6.1.-). Catalysed by nucleoside triphosphate diphosphatase: mazG; nucleoside triphosphate pyrophosphatase: G655_23025; UTP pyrophosphatase: G655_02835.
- UTP => dUTP. UTP + Formate <=> dUTP + CO2 + H2O (R11635, EC 1.1.98.6). Catalysed by ribonucleoside-triphosphate reductase (formate): G655_15505.
- CTP => CMP. CTP + H2O <=> CMP + Diphosphate (R00515, EC 3.6.1.9, 3.6.1.-). Catalysed by nucleoside triphosphate diphosphatase: mazG; nucleoside triphosphate pyrophosphatase: G655_23025.
- CMP => Cytosine. CMP + H2O <=> Cytosine + D-Ribose 5-phosphate (R00510, EC 3.2.2.10). Catalysed by pyrimidine/purine-5'-nucleotide nucleosidase: G655_04125.
- Cytosine => Uracil. Cytosine + H2O <=> Uracil + Ammonia (R00974, EC 3.5.4.1). Catalysed by cytosine/creatinine deaminase: G655_02225.
- Cytosine <=> Cytidine. Cytidine + Orthophosphate <=> Cytosine + alpha-D-Ribose 1-phosphate (R02296, EC 2.4.2.2). Catalysed by purine/pyrimidine-nucleoside phosphorylase: G655_17345.
- CMP => Cytidine. CMP + H2O <=> Cytidine + Orthophosphate (R00511, EC 3.1.3.5). Catalysed by 5'/3'-nucleotidase: surE.
- CMP <=> CDP. ATP + CMP <=> ADP + CDP (R00512, EC 2.7.4.25). Catalysed by CMP/dCMP kinase: cmk (G655_09030).
- dCMP => Deoxycytidine. dCMP + H2O <=> Deoxycytidine + Orthophosphate (R01664, EC 3.1.3.5). Catalysed by 5'/3'-nucleotidase: surE.
- dCMP <=> dCDP. ATP + dCMP <=> ADP + dCDP (R01665, EC 2.7.4.25). Catalysed by CMP/dCMP kinase: cmk.
- 2'-Deoxy-5-hydroxymethylcytidine-5'-diphosphate => 2'-Deoxy-5-hydroxymethylcytidine-5'-triphosphate. 2'-Deoxy-5-hydroxymethylcytidine-5'-diphosphate + ATP <=> 2'-Deoxy-5-hydroxymethylcytidine-5'-triphosphate + ADP (R00139, EC 2.7.4.6). Catalysed by nucleoside-diphosphate kinase: ndk.
- dCTP => dUTP. dCTP + H2O <=> dUTP + Ammonia (R02325, EC 3.5.4.13). Catalysed by dCTP deaminase: dcd (G655_07315).
- CTP => dCTP. CTP + Formate <=> dCTP + CO2 + H2O (R11636, EC 1.1.98.6). Catalysed by ribonucleoside-triphosphate reductase (formate): G655_15505.
- 5-Methylcytosine => Thymine. 5-Methylcytosine + H2O <=> Thymine + Ammonia (R01411, EC 3.5.4.1). Catalysed by cytosine/creatinine deaminase: G655_02225.
- 3'-UMP => Uridine. 3'-UMP + H2O <=> Uridine + Orthophosphate (R01877, EC 3.1.3.6). Catalysed by 5'/3'-nucleotidase: surE.
- 3'-CMP => Cytidine. 3'-CMP + H2O <=> Cytidine + Orthophosphate (R02370, EC 3.1.3.6). Catalysed by 5'/3'-nucleotidase: surE.

Other genes on the map
- G655_02240: dihydropyrimidine dehydrogenase subunit
- G655_02235: dihydropyrimidine dehydrogenase subunit

Modules complete in this genome
- Pyrimidine degradation, uracil => beta-alanine, thymine => 3-aminoisobutanoate (M00046)
- Pyrimidine ribonucleotide biosynthesis, UMP => UDP/UTP,CDP/CTP (M00052)
- Deoxyribonucleotide biosynthesis, ADP/GDP/CDP/UDP => dATP/dGTP/dCTP/dUTP (M00053)
- Pyrimidine deoxyribonucleotide biosynthesis, UDP => dTTP (M00938)
